Organism: Homo sapiens
Category: Metabolic

Summary:
A triglyceride (TG, triacylglycerol, TAG, or triacylglyceride) is an ester derived from glycerol and three fatty acids. Triglycerides are the main constituents of body fat in humans and other animals, as well as vegetable fat. They are also present in the blood to enable the bidirectional transference of adipose fat and blood glucose from the liver, and are a major component of human skin oils. (Wikipedia) De novo biosynthesis of triglycerides is also known as the phosphatidic acid pathway, and it is mainly associated with the liver and adipose tissue. All membrane-localized enzymes are coloured dark green in the image. First, dihydroxyacetone phosphate (or glycerone phosphate) from glycolysis is used by the cytosolic enzyme glycerol-3-phosphate dehydrogenase [NAD(+)] to synthesize sn-glycerol 3-phosphate. Second, the mitochondrial outer membrane enzyme glycerol-3-phosphate acyltransferase esterifies an acyl-group to the sn-1 position of sn-glycerol 3-phosphate to form 1-acyl-sn-glycerol 3-phosphate (lysophosphatidic acid or LPA). The next three steps are localized to the endoplasmic reticulum membrane. The enzyme 1-acyl-sn-glycerol-3-phosphate acyltransferase converts LPA into phosphatidic acid (1,2-diacyl-sn-glycerol 3-phosphate) by esterifying an acyl-group to the sn-2 position of the glycerol backbone. Next, magnesium-dependent phosphatidate phosphatase catalyzes the conversion of phosphatidic acid into diacylglycerol. Last, the enzyme diacylglycerol O-acyltransferase synthesizes triacylglycerol from diacylglycerol and a fatty acyl-CoA.

Reactions:
1. NADH + Dihydroxyacetone phosphate + Hydrogen Ion => NAD + Glycerol 3-phosphate; catalysed by Glycerol-3-phosphate dehydrogenase [NAD(+)], cytoplasmic (GPD1)
2. Tetradecanoyl-CoA + Glycerol 3-phosphate => Coenzyme A + LPA(14:0/0:0); catalysed by Glycerol-3-phosphate acyltransferase 1, mitochondrial (GPAM)
3. LPA(14:0/0:0) + Adrenoyl-CoA => Coenzyme A + PA(14:0/22:4(7Z,10Z,13Z,16Z)); catalysed by 1-acyl-sn-glycerol-3-phosphate acyltransferase alpha (AGPAT1)
4. Water + PA(14:0/22:4(7Z,10Z,13Z,16Z)) => DG(14:0/22:4(7Z,10Z,13Z,16Z)/0:0) + Phosphate; catalysed by Phosphatidate phosphatase LPIN1 (LPIN1)
5. Clupanodonoyl-CoA + DG(14:0/22:4(7Z,10Z,13Z,16Z)/0:0) => Coenzyme A + TG(14:0/22:4(7Z,10Z,13Z,16Z)/22:5(7Z,10Z,13Z,16Z,19Z)); catalysed by Diacylglycerol O-acyltransferase 1 (DGAT1)

Linked pathways:
Glycolysis via Dihydroxyacetone phosphate

Proteins:
Glycerol-3-phosphate acyltransferase 1, mitochondrial (GPAM, Q9HCL2); Glycerol-3-phosphate dehydrogenase [NAD(+)], cytoplasmic (GPD1, P21695); 1-acyl-sn-glycerol-3-phosphate acyltransferase alpha (AGPAT1, Q99943); Diacylglycerol O-acyltransferase 1 (DGAT1, O75907); Phosphatidate phosphatase LPIN1 (LPIN1, Q14693)

Metabolites:
Adrenoyl-CoA; Clupanodonoyl-CoA; Coenzyme A; DG(14:0/22:4(7Z,10Z,13Z,16Z)/0:0); Dihydroxyacetone phosphate; Glycerol 3-phosphate; Hydrogen Ion; LPA(14:0/0:0); NAD; NADH; PA(14:0/22:4(7Z,10Z,13Z,16Z)); Phosphate; TG(14:0/22:4(7Z,10Z,13Z,16Z)/22:5(7Z,10Z,13Z,16Z,19Z)); Tetradecanoyl-CoA; Water

References:
PMID 18238778, PMID 21873652, PMID 16214399, PMID 8944226, PMID 24549054, PMID 7772607, PMID 14702039, PMID 17974005

Pathway: De Novo Triacylglycerol Biosynthesis TG(14:0/22:4(7Z,10Z,13Z,16Z)/22:5(7Z,10Z,13Z,16Z,19Z)) (SMP0016732, PW017607)